One subsystem of Model Exported from COBRA Toolbox (emilpaulitz/PCM), a genome-scale metabolic model of Arabidopsis thaliana: 5 reactions and 15 genes.

- Violaxanthin <=> neoxanthin in the chloroplast. violaxanthin-neoxanthin isomerase (epoxide-opening) (EC 5.3.99.9), no gene assigned.
- neoxanthin <=> 9'-cis-Neoxanthin in the chloroplast. rxn04758 (EC 1.14.15.24), encoded by lcl_NC_050096.1_prot_XP_008650403.1_240 or lcl_NC_050097.1_prot_NP_001105865.2_1063 or lcl_NC_050099.1_prot_NP_001141074.1_5578 or lcl_NC_050104.1_prot_NP_001148085.1_4155 or lcl_NC_050104.1_prot_XP_023156751.1_4154 or lcl_NC_050105.1_prot_NP_001105907.1_3127 or lcl_NC_050105.1_prot_XP_008662348.1_3126 or lcl_NC_050105.1_prot_XP_035819132.1_3128 or lcl_NC_050105.1_prot_XP_035819133.1_3129 or lcl_NC_050105.1_prot_XP_035819134.1_3130 or lcl_NC_050105.1_prot_XP_035819135.1_3131.
- O2, oxygen + 9'-cis-Neoxanthin <=> Xanthoxin + C25-Allenic-apo-aldehyde in the chloroplast. 9'-cis-Neoxanthin:9-cis-epoxycarotenoid dioxygenase (EC 1.13.11.51), encoded by LOC100281391 or LOC100501454 or LOC103648268 or LOC732819.
- Xanthoxin [chloroplast] => Xanthoxin [cytosol]. Xanthoxin transporter, precursor for ABA production, no gene assigned. 10.1073/pnas.2502160122
Boundary reactions, chloroplast, leaves the system: C25-Allenic-apo-aldehyde.

Subsystem: ABA precursors